One subsystem of AGORA2 Salmonella enterica subsp enterica serovar Enteritidis str 22510 1, a genome-scale metabolic model of Salmonella enterica subsp enterica serovar Enteritidis str 22510 1, version 2.01: 404 reactions (part 1 of 2).

- (S)-propane-1,2-diol [extracellular space] <=> (S)-propane-1,2-diol [periplasm]. (S)-propane-1,2-diol diffusion extracellular to periplasm, no gene assigned.
- (S)-propane-1,2-diol [periplasm] <=> (S)-propane-1,2-diol [cytosol]. S-Propane-1,2-diol facilitated transport, periplasmatic, no gene assigned.
- 1,5-Diaminopentane [extracellular space] <=> 1,5-Diaminopentane [periplasm]. 1,5-Diaminopentane diffusion extracellular to periplasm, no gene assigned.
- 1,5-Diaminopentane [cytosol] + proton [periplasm] + L-lysine [periplasm] <=> 1,5-Diaminopentane [periplasm] + proton [cytosol] + L-lysine [cytosol]. Lysine/Cadaverine antiporter, periplasmatic, no gene assigned.
- proton [periplasm] + L-lysine [periplasm] <=> proton [cytosol] + L-lysine [cytosol]. L-lysine reversible transport via proton symport, periplasmatic, no gene assigned.
- proton [periplasm] + L-lysine [cytosol] => proton [cytosol] + L-lysine [periplasm]. L-lysine transport out via proton antiport (cytoplasm to extracellular), periplasmatic, no gene assigned.
- L-lysine [extracellular space] <=> L-lysine [periplasm]. L-lysine diffusion extracellular to periplasm, no gene assigned.
- 1,5-Diaminopentane [cytosol] => 1,5-Diaminopentane [periplasm]. 1,5-Diaminopentane (cadaverine) export, periplasmatic, no gene assigned.
- 2-Dehydro-3-deoxy-D-gluconate [extracellular space] <=> 2-Dehydro-3-deoxy-D-gluconate [periplasm]. 2-Dehydro-3-deoxy-D-gluconate diffusion extracellular to periplasm, no gene assigned.
- 2-Dehydro-3-deoxy-D-gluconate [periplasm] + proton [periplasm] <=> 2-Dehydro-3-deoxy-D-gluconate [cytosol] + proton [cytosol]. 2-dehydro-3-deoxy-D-gluconate transport via proton symport, reversible, periplasmatic, no gene assigned.
- 2-Demethylmenaquinone 8 [extracellular space] <=> 2-Demethylmenaquinone 8 [periplasm]. 2-Demethylmenaquinone 8 diffusion extracellular to periplasm, no gene assigned.
- 2-Demethylmenaquinone 8 [periplasm] + ATP [cytosol] + Water [cytosol] => 2-Demethylmenaquinone 8 [cytosol] + ADP [cytosol] + proton [cytosol] + hydrogenphosphate [cytosol]. 2-Demethylmenaquinone 8 uptake via ABC transporter, periplasmatic, no gene assigned.
- (3,4-dihydroxyphenyl)acetate [extracellular space] <=> (3,4-dihydroxyphenyl)acetate [periplasm]. (3,4-dihydroxyphenyl)acetate diffusion extracellular to periplasm, no gene assigned.
- (3,4-dihydroxyphenyl)acetate [periplasm] + proton [periplasm] <=> (3,4-dihydroxyphenyl)acetate [cytosol] + proton [cytosol]. (3,4-dihydroxyphenyl)acetate transport in via proton symport reversible, periplasmatic, no gene assigned.
- L-dopa [extracellular space] <=> L-dopa [periplasm]. L-dopa diffusion extracellular to periplasm, no gene assigned.
- L-dopa [periplasm] + Dopamine [cytosol] <=> L-dopa [cytosol] + Dopamine [periplasm]. L-Dopa/Dopamine antiport, periplasmatic, no gene assigned.
- Dopamine [extracellular space] <=> Dopamine [periplasm]. Dopamine diffusion extracellular to periplasm, no gene assigned.
- 3-Hydroxyphenylacetate [extracellular space] <=> 3-Hydroxyphenylacetate [periplasm]. 3-Hydroxyphenylacetate diffusion extracellular to periplasm, no gene assigned.
- 3-Hydroxyphenylacetate [periplasm] + proton [periplasm] <=> 3-Hydroxyphenylacetate [cytosol] + proton [cytosol]. 3-Hydroxyphenylacetate transport in via proton symport reversible, periplasmatic, no gene assigned.
- 4-Aminobutanoate [extracellular space] <=> 4-Aminobutanoate [periplasm]. 4-Aminobutanoate diffusion extracellular to periplasm, no gene assigned.
- 4-Aminobutanoate [periplasm] + proton [periplasm] <=> 4-Aminobutanoate [cytosol] + proton [cytosol]. Transport of 4-Aminobutyrate  via Proton Symport, Reversible, periplasmatic, no gene assigned.
- 5-Aminosalicylic Acid (Mesalamine) [extracellular space] <=> 5-Aminosalicylic Acid (Mesalamine) [periplasm]. 5-aminosalicylic acid (Mesalamine) diffusion extracellular to periplasm, no gene assigned.
- 5-Aminosalicylic Acid (Mesalamine) [periplasm] <=> 5-Aminosalicylic Acid (Mesalamine) [cytosol]. 5-aminosalicylic acid permease, periplasmatic, no gene assigned.
- 5-Fluorouracil [extracellular space] <=> 5-Fluorouracil [periplasm]. 5-Fluorouracil diffusion extracellular to periplasm, no gene assigned.
- 5-Fluorouracil [periplasm] <=> 5-Fluorouracil [cytosol]. 5-Fluorouracil transport via Faciliated Diffusion, periplasmatic, no gene assigned.
- 7-Aminoclonazepam [extracellular space] <=> 7-Aminoclonazepam [periplasm]. 7-Aminoclonazepam diffusion extracellular to periplasm, no gene assigned.
- N-Acetyl-5-Aminosalicylic Acid [cytosol] <=> N-Acetyl-5-Aminosalicylic Acid [periplasm]. N-Acetyl-5-Aminosalicylic Acid permease, periplasmatic, no gene assigned.
- N-Acetyl-5-Aminosalicylic Acid [extracellular space] <=> N-Acetyl-5-Aminosalicylic Acid [periplasm]. N-Acetyl-5-Aminosalicylic Acid diffusion extracellular to periplasm, no gene assigned.
- Acetaldehyde [extracellular space] <=> Acetaldehyde [periplasm]. acetaldehyde diffusion extracellular to periplasm, no gene assigned.
- Acetaldehyde [periplasm] <=> Acetaldehyde [cytosol]. Acetaldehyde Reversible Transport, periplasmatic, no gene assigned.
- N-acetyl-D-glucosamine [extracellular space] <=> N-acetyl-D-glucosamine [periplasm]. N-acetyl-D-glucosamine diffusion extracellular to periplasm, no gene assigned.
- N-acetyl-D-glucosamine [periplasm] + proton [periplasm] => N-acetyl-D-glucosamine [cytosol] + proton [cytosol]. N-acetylglucosamine transport via proton symport irreversible, periplasmatic, no gene assigned.
- N-acetyl-D-glucosamine [periplasm] + Phosphoenolpyruvate [cytosol] => N-acetyl-D-glucosamine 6-phosphate(2-) [cytosol] + Pyruvate [cytosol]. N-Acetyl-D-glucosamine transport via PEP:Pyr PTS, periplasmatic, no gene assigned.
- proton [periplasm] + Pyruvate [periplasm] <=> proton [cytosol] + Pyruvate [cytosol]. Transport of Pyruvate Reversible via Proton Symport, periplasmatic, no gene assigned.
- N-Acetylisoniazid [cytosol] <=> N-Acetylisoniazid [periplasm]. N-Acetylisoniazid permease, periplasmatic, no gene assigned.
- N-Acetylisoniazid [extracellular space] <=> N-Acetylisoniazid [periplasm]. N-Acetylisoniazid diffusion extracellular to periplasm, no gene assigned.
- N-acetylneuraminate [extracellular space] <=> N-acetylneuraminate [periplasm]. N-acetylneuraminate diffusion extracellular to periplasm, no gene assigned.
- N-acetylneuraminate [periplasm] + ATP [cytosol] + Water [cytosol] => N-acetylneuraminate [cytosol] + ADP [cytosol] + proton [cytosol] + hydrogenphosphate [cytosol]. N-acetylneuraminic acid uptake via ABC transporter, periplasmatic, no gene assigned.
- Acetate [extracellular space] <=> Acetate [periplasm]. acetate diffusion extracellular to periplasm, no gene assigned.
- Acetate [periplasm] <=> Acetate [cytosol]. acetate transporter, periplasmatic, no gene assigned.
- Adenine [extracellular space] <=> Adenine [periplasm]. Adenine diffusion extracellular to periplasm, no gene assigned.
- Adenosylcobalamin [extracellular space] <=> Adenosylcobalamin [periplasm]. Adenosylcobalamin diffusion extracellular to periplasm, no gene assigned.
- Adenosylcobalamin [periplasm] + ATP [cytosol] + Water [cytosol] => Adenosylcobalamin [cytosol] + ADP [cytosol] + proton [cytosol] + hydrogenphosphate [cytosol]. Adenosylcobalamin transport via ABC system, periplasmatic, no gene assigned.
- Adenosylcobalamin [cytosol] => Adenosylcobalamin [periplasm]. Release of B12 by SIMPle Diffusion, periplasmatic, no gene assigned.
- 2-Oxoglutarate [extracellular space] <=> 2-Oxoglutarate [periplasm]. 2-Oxoglutarate diffusion extracellular to periplasm, no gene assigned.
- 2-Oxoglutarate [periplasm] + proton [periplasm] <=> 2-Oxoglutarate [cytosol] + proton [cytosol]. 2-oxoglutarate reversible transport via symport, periplasmatic, no gene assigned.
- L-alanyl-L-aspartate [extracellular space] <=> L-alanyl-L-aspartate [periplasm]. L-alanyl-L-aspartate diffusion extracellular to periplasm, no gene assigned.
- L-alanyl-L-aspartate [periplasm] + ATP [cytosol] + Water [cytosol] => ADP [cytosol] + L-alanyl-L-aspartate [cytosol] + proton [cytosol] + hydrogenphosphate [cytosol]. L-alanyl-L-aspartate transport via ABC system, periplasmatic, no gene assigned.
- L-alanyl-L-glutamine [extracellular space] <=> L-alanyl-L-glutamine [periplasm]. L-alanyl-L-glutamine diffusion extracellular to periplasm, no gene assigned.
- L-alanyl-L-glutamine [periplasm] + ATP [cytosol] + Water [cytosol] => ADP [cytosol] + L-alanyl-L-glutamine [cytosol] + proton [cytosol] + hydrogenphosphate [cytosol]. L-alanyl-L-glutamine transport via ABC system, periplasmatic, no gene assigned.
- L-alanyl-L-glutamate [extracellular space] <=> L-alanyl-L-glutamate [periplasm]. L-alanyl-L-glutamate diffusion extracellular to periplasm, no gene assigned.
- L-alanyl-L-glutamate [periplasm] + ATP [cytosol] + Water [cytosol] => ADP [cytosol] + L-alanyl-L-glutamate [cytosol] + proton [cytosol] + hydrogenphosphate [cytosol]. L-alanyl-L-glutamate transport via ABC system, periplasmatic, no gene assigned.
- L-alanylglycine [extracellular space] <=> L-alanylglycine [periplasm]. L-alanylglycine diffusion extracellular to periplasm, no gene assigned.
- L-alanylglycine [periplasm] + ATP [cytosol] + Water [cytosol] => ADP [cytosol] + L-alanylglycine [cytosol] + proton [cytosol] + hydrogenphosphate [cytosol]. L-alanylglycine transport via ABC system, periplasmatic, no gene assigned.
- L-alanyl-L-histidine [extracellular space] <=> L-alanyl-L-histidine [periplasm]. L-alanyl-L-histidine diffusion extracellular to periplasm, no gene assigned.
- L-alanyl-L-histidine [periplasm] + ATP [cytosol] + Water [cytosol] => ADP [cytosol] + L-alanyl-L-histidine [cytosol] + proton [cytosol] + hydrogenphosphate [cytosol]. L-alanyl-L-histidine transport via ABC system, periplasmatic, no gene assigned.
- L-alanyl-L-leucine [extracellular space] <=> L-alanyl-L-leucine [periplasm]. L-alanyl-L-leucine diffusion extracellular to periplasm, no gene assigned.
- L-alanyl-L-leucine [periplasm] + ATP [cytosol] + Water [cytosol] => ADP [cytosol] + L-alanyl-L-leucine [cytosol] + proton [cytosol] + hydrogenphosphate [cytosol]. L-alanyl-L-leucine transport via ABC system, periplasmatic, no gene assigned.
- L-alanyl-L-threonine [extracellular space] <=> L-alanyl-L-threonine [periplasm]. L-alanyl-L-threonine diffusion extracellular to periplasm, no gene assigned.
- L-alanyl-L-threonine [periplasm] + ATP [cytosol] + Water [cytosol] => ADP [cytosol] + L-alanyl-L-threonine [cytosol] + proton [cytosol] + hydrogenphosphate [cytosol]. L-alanyl-L-threonine transport via ABC system, periplasmatic, no gene assigned.
- D-alanine [extracellular space] <=> D-alanine [periplasm]. D-alanine diffusion extracellular to periplasm, no gene assigned.
- D-alanine [periplasm] + proton [periplasm] <=> D-alanine [cytosol] + proton [cytosol]. D-Alanine Transport via Proton Symport, periplasmatic, no gene assigned.
- L-alanine [extracellular space] <=> L-alanine [periplasm]. L-alanine diffusion extracellular to periplasm, no gene assigned.
- L-alanine [periplasm] <=> L-alanine [cytosol]. Transport of Alanine via Pat4, periplasmatic, no gene assigned.
- L-alanine [periplasm] + proton [periplasm] => L-alanine [cytosol] + proton [cytosol]. L-alanine transport in via proton symport, periplasmatic, no gene assigned.
- Allantoin [extracellular space] <=> Allantoin [periplasm]. Allantoin diffusion extracellular to periplasm, no gene assigned.
- Allantoin [periplasm] + proton [periplasm] <=> Allantoin [cytosol] + proton [cytosol]. Allatoin transport in via proton symport, periplasmatic, no gene assigned.
- 7-Amino Nitrozepam [extracellular space] <=> 7-Amino Nitrozepam [periplasm]. 7-Amino Nitrozepam diffusion extracellular to periplasm, no gene assigned.
- L-arabinose [extracellular space] <=> L-arabinose [periplasm]. L-arabinose diffusion extracellular to periplasm, no gene assigned.
- L-arabinose [periplasm] + ATP [cytosol] + Water [cytosol] => ADP [cytosol] + L-arabinose [cytosol] + proton [cytosol] + hydrogenphosphate [cytosol]. L-arabinose transport via ABC system, periplasmatic (EC 3.6.3.17), no gene assigned.
- Arbutin [extracellular space] <=> Arbutin [periplasm]. Arbutin diffusion extracellular to periplasm, no gene assigned.
- Arbutin [periplasm] + Phosphoenolpyruvate [cytosol] => Arbutin 6-phosphate [cytosol] + Pyruvate [cytosol]. arbutin transport via PEP:Pyr PTS, periplasmatic, no gene assigned.
- L-arginine [extracellular space] <=> L-arginine [periplasm]. L-arginine diffusion extracellular to periplasm, no gene assigned.
- L-arginine [periplasm] + Ornithine [cytosol] <=> L-arginine [cytosol] + Ornithine [periplasm]. Y+Lat2 Utilized Transport, periplasmatic, no gene assigned.
- ATP [cytosol] + Water [cytosol] + Ornithine [periplasm] => ADP [cytosol] + proton [cytosol] + Ornithine [cytosol] + hydrogenphosphate [cytosol]. ornithine transport via ABC system, periplasmatic (EC 3.6.3.21), no gene assigned.
- proton [periplasm] + Ornithine [periplasm] <=> proton [cytosol] + Ornithine [cytosol]. orntithine reversible transport in via proton symport, periplasmatic, no gene assigned.
- Ornithine [cytosol] + Putrescine [periplasm] <=> Ornithine [periplasm] + Putrescine [cytosol]. putrescine/ornithine antiporter, periplasmatic, no gene assigned.
- Ornithine [extracellular space] <=> Ornithine [periplasm]. Ornithine diffusion extracellular to periplasm, no gene assigned.
- L-aspartate [extracellular space] <=> L-aspartate [periplasm]. L-aspartate diffusion extracellular to periplasm, no gene assigned.
- L-aspartate [periplasm] + ATP [cytosol] + Water [cytosol] => ADP [cytosol] + L-aspartate [cytosol] + proton [cytosol] + hydrogenphosphate [cytosol]. L-aspartate transport via ABC system, periplasmatic (EC 3.6.3.21), no gene assigned.
- L-aspartate [periplasm] + 2 proton [periplasm] => L-aspartate [cytosol] + 2 proton [cytosol]. Aspartate transport via proton symport (2 H) irreversible, periplasmatic, no gene assigned.
- L-aspartate [periplasm] + 3 proton [periplasm] => L-aspartate [cytosol] + 3 proton [cytosol]. L-asparate transport via proton symport (3 H), periplasmatic, no gene assigned.
- (R)-3-hydroxybutyrate [extracellular space] <=> (R)-3-hydroxybutyrate [periplasm]. (R)-3-hydroxybutyrate diffusion extracellular to periplasm, no gene assigned.
- (R)-3-hydroxybutyrate [periplasm] <=> (R)-3-hydroxybutyrate [cytosol]. Transport of (R)-3-hydroxybutanoate [extraorganism-cytosol](passive), periplasmatic, no gene assigned.
- Benzamide [periplasm] + proton [periplasm] <=> Benzamide [cytosol] + proton [cytosol]. Benzamide transport via proton symport, periplasm, no gene assigned.
- benzoate [cytosol] => benzoate [periplasm]. beta-glucuronidase reaction product export Benzoate, periplasmatic, no gene assigned.
- benzoate [extracellular space] <=> benzoate [periplasm]. benzoate diffusion extracellular to periplasm, no gene assigned.
- calcium(2+) [extracellular space] <=> calcium(2+) [periplasm]. calcium(2+) diffusion extracellular to periplasm (EC 3.6.3.8), no gene assigned.
- calcium(2+) [periplasm] + proton [cytosol] => calcium(2+) [cytosol] + proton [periplasm]. Calcium transport via proton antiport, irreversible, periplasmatic, no gene assigned.
- Cob(I)alamin [extracellular space] <=> Cob(I)alamin [periplasm]. Cob(I)alamin diffusion extracellular to periplasm, no gene assigned.
- ATP [cytosol] + Cob(I)alamin [periplasm] + Water [cytosol] => ADP [cytosol] + Cob(I)alamin [cytosol] + proton [cytosol] + hydrogenphosphate [cytosol]. Cob(1)alamin transport via ABC system, periplasmatic (EC 3.6.3.33), no gene assigned.
- Cob(I)alamin [cytosol] => Cob(I)alamin [periplasm]. Cobalamin secretion, periplasmatic, no gene assigned.
- Cob(II)alamin [extracellular space] <=> Cob(II)alamin [periplasm]. Cob(II)alamin diffusion extracellular to periplasm, no gene assigned.
- ATP [cytosol] + Cob(II)alamin [periplasm] + Water [cytosol] => ADP [cytosol] + Cob(II)alamin [cytosol] + proton [cytosol] + hydrogenphosphate [cytosol]. Cob(II)alamin transport via ABC system, periplasmatic, no gene assigned.
- ATP [cytosol] + Cadmium [cytosol] + Water [cytosol] => ADP [cytosol] + Cadmium [periplasm] + proton [cytosol] + hydrogenphosphate [cytosol]. cadmium transport out via ABC system, periplasmatic, no gene assigned.
- Cadmium [extracellular space] <=> Cadmium [periplasm]. Cadmium diffusion extracellular to periplasm, no gene assigned.
- L-cysteinylglycine [extracellular space] <=> L-cysteinylglycine [periplasm]. L-cysteinylglycine diffusion extracellular to periplasm, no gene assigned.
- ATP [cytosol] + L-cysteinylglycine [periplasm] + Water [cytosol] => ADP [cytosol] + L-cysteinylglycine [cytosol] + proton [cytosol] + hydrogenphosphate [cytosol]. L-cysteinylglycine transport via ABC system, periplasmatic, no gene assigned.
- Chloramphenicol [extracellular space] <=> Chloramphenicol [periplasm]. Chloramphenicol diffusion extracellular to periplasm, no gene assigned.
- Citrate [extracellular space] <=> Citrate [periplasm]. Citrate diffusion extracellular to periplasm, no gene assigned.
- Citrate [periplasm] + proton [periplasm] => Citrate [cytosol] + proton [cytosol]. citrate transport in via proton symport, periplasmatic, no gene assigned.
- Citrate [periplasm] + Succinate [cytosol] <=> Citrate [cytosol] + Succinate [periplasm]. Citrate transport via succinate antiport, periplasmatic, no gene assigned.
- 2 proton [periplasm] + Succinate [periplasm] => 2 proton [cytosol] + Succinate [cytosol]. succinate transport via proton symport (2 H), periplasmatic, no gene assigned.
- Succinate [cytosol] <=> Succinate [periplasm]. Succinate transport via diffusion, periplasmatic, no gene assigned.
- 3 proton [periplasm] + Succinate [periplasm] => 3 proton [cytosol] + Succinate [cytosol]. Succintate transport via proton symport (3 H), periplasmatic, no gene assigned.
- Succinate [extracellular space] <=> Succinate [periplasm]. Succinate diffusion extracellular to periplasm, no gene assigned.
- Chloride [extracellular space] <=> Chloride [periplasm]. Chloride diffusion extracellular to periplasm, no gene assigned.
- Chloride [periplasm] <=> Chloride [cytosol]. Major Facilitator(MFS) TCDB:2.A.1.14.6, periplasmatic, no gene assigned.
- Carbon dioxide [extracellular space] <=> Carbon dioxide [periplasm]. carbon dioxide diffusion extracellular to periplasm, no gene assigned.
- Carbon dioxide [periplasm] <=> Carbon dioxide [cytosol]. CO2 Transporter via Diffusion, periplasmatic, no gene assigned.
- Co2+ [extracellular space] <=> Co2+ [periplasm]. Co2+ diffusion extracellular to periplasm, no gene assigned.
- Co2+ [cytosol] <=> Co2+ [periplasm]. cobalt transport in/out via permease (no H+), periplasmatic, no gene assigned.
- L-Carnitine [extracellular space] <=> L-Carnitine [periplasm]. L-Carnitine diffusion extracellular to periplasm, no gene assigned.
- L-Carnitine [periplasm] + gamma-butyrobetaine [cytosol] <=> L-Carnitine [cytosol] + gamma-butyrobetaine [periplasm]. Carnitine/butyrobetaine antiporter, periplasmatic, no gene assigned.
- gamma-butyrobetaine [extracellular space] <=> gamma-butyrobetaine [periplasm]. gamma-butyrobetaine diffusion extracellular to periplasm, no gene assigned.
- cytosine [extracellular space] <=> cytosine [periplasm]. cytosine diffusion extracellular to periplasm, no gene assigned.
- cytosine [periplasm] + proton [periplasm] => cytosine [cytosol] + proton [cytosol]. cytosine transport in via proton symport, periplasmatic, no gene assigned.
- crotonobetaine [extracellular space] <=> crotonobetaine [periplasm]. crotonobetaine diffusion extracellular to periplasm, no gene assigned.
- crotonobetaine [cytosol] => crotonobetaine [periplasm]. Crotonobetaine transport, periplasmatic, no gene assigned.
- Cu2+ [extracellular space] <=> Cu2+ [periplasm]. Cu2+ diffusion extracellular to periplasm, no gene assigned.
- ATP [cytosol] + Cu2+ [periplasm] + Water [cytosol] => ADP [cytosol] + Cu2+ [cytosol] + proton [cytosol] + hydrogenphosphate [cytosol]. Copper transport via ABC system, periplasmatic, no gene assigned.
- ATP [cytosol] + Cu2+ [cytosol] + Water [cytosol] => ADP [cytosol] + Cu2+ [periplasm] + proton [cytosol] + hydrogenphosphate [cytosol]. Copper export via ATPase, periplasmatic, no gene assigned.
- L-cysteine [extracellular space] <=> L-cysteine [periplasm]. L-cysteine diffusion extracellular to periplasm, no gene assigned.
- L-cysteine [periplasm] + proton [periplasm] <=> L-cysteine [cytosol] + proton [cytosol]. L-cysteine reversible transport via proton symport, periplasmatic, no gene assigned.
- Clonazepam [extracellular space] <=> Clonazepam [periplasm]. Clonazepam diffusion extracellular to periplasm, no gene assigned.
- Gemcitabine [extracellular space] <=> Gemcitabine [periplasm]. Gemcitabine diffusion extracellular to periplasm, no gene assigned.
- Gemcitabine + Water + proton => 2,2-Difluorodeoxyuridine + Ammonium in the periplasm. Cytidine Deaminase (Gemcitabine), periplasmatic, no gene assigned.
- 2,2-Difluorodeoxyuridine [extracellular space] <=> 2,2-Difluorodeoxyuridine [periplasm]. 2,2-Difluorodeoxyuridine diffusion extracellular to periplasm, no gene assigned.
- Dimethyl sulfoxide [extracellular space] <=> Dimethyl sulfoxide [periplasm]. Dimethyl sulfoxide diffusion extracellular to periplasm, no gene assigned.
- Dimethyl sulfide [extracellular space] <=> Dimethyl sulfide [periplasm]. Dimethyl sulfide diffusion extracellular to periplasm, no gene assigned.
- 2-deoxy-D-ribose [extracellular space] <=> 2-deoxy-D-ribose [periplasm]. 2-deoxy-D-ribose diffusion extracellular to periplasm, no gene assigned.
- ATP [cytosol] + 2-deoxy-D-ribose [periplasm] + Water [cytosol] => ADP [cytosol] + 2-deoxy-D-ribose [cytosol] + proton [cytosol] + hydrogenphosphate [cytosol]. Deoxyribose transport via ABC system, periplasmatic, no gene assigned.
- Ethanolamine [extracellular space] <=> Ethanolamine [periplasm]. etha[c] diffusion extracellular to periplasm, no gene assigned.
- Ethanolamine [periplasm] + proton [periplasm] => Ethanolamine [cytosol] + proton [cytosol]. Ethanolamine transport in via proton symport, periplasmatic, no gene assigned.
- Ethanol [extracellular space] <=> Ethanol [periplasm]. ethanol diffusion extracellular to periplasm, no gene assigned.
- Ethanol [periplasm] + proton [periplasm] <=> Ethanol [cytosol] + proton [cytosol]. ethanol reversible transport via proton symport, periplasmatic, no gene assigned.
- 5-Fluorocytosine [extracellular space] <=> 5-Fluorocytosine [periplasm]. 5-Fluorocytosine diffusion extracellular to periplasm, no gene assigned.
- 5-Fluorocytosine [periplasm] <=> 5-Fluorocytosine [cytosol]. 5-fluorocytosine transport via Faciliated Diffusion, periplasmatic, no gene assigned.
- Fe2+ [extracellular space] <=> Fe2+ [periplasm]. Fe2+ diffusion extracellular to periplasm, no gene assigned.
- ATP [cytosol] + Fe2+ [periplasm] + Water [cytosol] => ADP [cytosol] + Fe2+ [cytosol] + proton [cytosol] + hydrogenphosphate [cytosol]. iron (II) transport via ABC system, periplasmatic, no gene assigned.
- Fe3+ [extracellular space] <=> Fe3+ [periplasm]. Fe3+ diffusion extracellular to periplasm, no gene assigned.
- ATP [cytosol] + Fe3+ [periplasm] + Water [cytosol] => ADP [cytosol] + Fe3+ [cytosol] + proton [cytosol] + hydrogenphosphate [cytosol]. iron (III) transport via ABC system, periplasmatic (EC 3.6.3.30), no gene assigned.
- Ferrichrome [extracellular space] <=> Ferrichrome [periplasm]. Ferrichrome diffusion extracellular to periplasm, no gene assigned.
- ATP [cytosol] + Ferrichrome [periplasm] + Water [cytosol] => ADP [cytosol] + Ferrichrome [cytosol] + proton [cytosol] + hydrogenphosphate [cytosol]. Ferrichrome transport via ABC module, periplasmatic (EC 3.6.3.34), no gene assigned.
- Formate [extracellular space] <=> Formate [periplasm]. Formate diffusion extracellular to periplasm, no gene assigned.
- Formate [periplasm] + proton [periplasm] <=> Formate [cytosol] + proton [cytosol]. formate transport in via proton symport, periplasmatic, no gene assigned.
- D-Fructose [extracellular space] <=> D-Fructose [periplasm]. D-Fructose diffusion extracellular to periplasm, no gene assigned.
- D-Fructose [periplasm] + Phosphoenolpyruvate [cytosol] => D-Fructose 1-phosphate [cytosol] + Pyruvate [cytosol]. D-fructose transport via PEP:Pyr PTS, periplasmatic, no gene assigned.
- L-Fucose 1-phosphate [extracellular space] <=> L-Fucose 1-phosphate [periplasm]. L-Fucose 1-phosphate diffusion extracellular to periplasm, no gene assigned.
- L-Fucose 1-phosphate [periplasm] + 2 hydrogenphosphate [cytosol] <=> L-Fucose 1-phosphate [cytosol] + 2 hydrogenphosphate [periplasm]. Fucose 1-phosphate transport via phosphate antiport, periplasmatic, no gene assigned.
- L-fucose [extracellular space] <=> L-fucose [periplasm]. L-fucose diffusion extracellular to periplasm, no gene assigned.
- 2 L-fucose [periplasm] + proton [periplasm] <=> 2 L-fucose [cytosol] + proton [cytosol]. L-fucose transport via proton symport (2 per proton), periplasmatic, no gene assigned.
- Fumarate [extracellular space] <=> Fumarate [periplasm]. Fumarate diffusion extracellular to periplasm, no gene assigned.
- Fumarate [periplasm] + 2 proton [periplasm] => Fumarate [cytosol] + 2 proton [cytosol]. Fumarate transport via proton symport (2 H), periplasmatic, no gene assigned.
- Fumarate [periplasm] + proton [periplasm] <=> Fumarate [cytosol] + proton [cytosol]. fumarate reversible transport via symport, periplasmatic, no gene assigned.
- D-Glucose 6-phosphate [extracellular space] <=> D-Glucose 6-phosphate [periplasm]. D-Glucose 6-phosphate diffusion extracellular to periplasm, no gene assigned.
- D-Glucose 6-phosphate [periplasm] + 2 hydrogenphosphate [cytosol] => D-Glucose 6-phosphate [cytosol] + 2 hydrogenphosphate [periplasm]. Glucose-6-phosphate transport via phosphate antiport, periplasmatic, no gene assigned.
- D-Galactonate [extracellular space] <=> D-Galactonate [periplasm]. D-Galactonate diffusion extracellular to periplasm, no gene assigned.
- D-Galactonate [periplasm] + proton [periplasm] <=> D-Galactonate [cytosol] + proton [cytosol]. D-galactonate transport via proton symport, reversible, periplasmatic, no gene assigned.
- D-Galactarate [extracellular space] <=> D-Galactarate [periplasm]. D-Galactarate diffusion extracellular to periplasm, no gene assigned.
- D-Galactarate [periplasm] + proton [periplasm] <=> D-Galactarate [cytosol] + proton [cytosol]. galactarate transport in via proton symport, periplasmatic, no gene assigned.
- galactitol [extracellular space] <=> galactitol [periplasm]. galactitol diffusion extracellular to periplasm, no gene assigned.
- galactitol [periplasm] + Phosphoenolpyruvate [cytosol] => Galactitol 1-phosphate [cytosol] + Pyruvate [cytosol]. Galactitol transport via PEP:Pyr PTS, periplasmatic, no gene assigned.
- D-Galacturonate [cytosol] + proton [cytosol] <=> D-Galacturonate [periplasm] + proton [periplasm]. galacturonate transport in via proton symport, periplasmatic, no gene assigned.
- D-Galacturonate [extracellular space] <=> D-Galacturonate [periplasm]. D-Galacturonate diffusion extracellular to periplasm, no gene assigned.
- D-Galactose [extracellular space] <=> D-Galactose [periplasm]. D-Galactose diffusion extracellular to periplasm, no gene assigned.
- ATP [cytosol] + D-Galactose [periplasm] + Water [cytosol] => ADP [cytosol] + D-Galactose [cytosol] + proton [cytosol] + hydrogenphosphate [cytosol]. D-galactose transport via ABC system, periplasmatic (EC 3.6.3.17), no gene assigned.
- D-Galactose [periplasm] + 2 proton [periplasm] <=> D-Galactose [cytosol] + 2 proton [cytosol]. D-Galactose Transport via Proton Symport, periplasmatic, no gene assigned.
- D-Glucosamine [extracellular space] <=> D-Glucosamine [periplasm]. D-Glucosamine diffusion extracellular to periplasm, no gene assigned.
- D-Glucosamine [periplasm] + Phosphoenolpyruvate [cytosol] => D-Glucosamine 6-phosphate [cytosol] + Pyruvate [cytosol]. D-glucosamine transport via PEP:Pyr PTS, periplasmatic, no gene assigned.
- D-Glucosamine [periplasm] + proton [periplasm] <=> D-Glucosamine [cytosol] + proton [cytosol]. glucosamine transport (proton symport), periplasmatic, no gene assigned.
- gamma-butyrobetaine [cytosol] => gamma-butyrobetaine [periplasm]. gamma-butyrobetaine transport, periplasmatic, no gene assigned.
- glycolaldehyde [extracellular space] <=> glycolaldehyde [periplasm]. glycolaldehyde diffusion extracellular to periplasm, no gene assigned.
- glycolaldehyde [periplasm] <=> glycolaldehyde [cytosol]. Glycoaldehydye reversible transport, periplasmatic, no gene assigned.
- D-gluconate [extracellular space] <=> D-gluconate [periplasm]. D-gluconate diffusion extracellular to periplasm, no gene assigned.
- D-gluconate [periplasm] + proton [periplasm] <=> D-gluconate [cytosol] + proton [cytosol]. D-gluconate transport via proton symport, reversible, periplasmatic, no gene assigned.
- D-glucarate(2-) [extracellular space] <=> D-glucarate(2-) [periplasm]. D-glucarate(2-) diffusion extracellular to periplasm, no gene assigned.
- D-glucarate(2-) [periplasm] + proton [periplasm] <=> D-glucarate(2-) [cytosol] + proton [cytosol]. glucarate transport in via proton symport, periplasmatic, no gene assigned.
- D-glucuronate [extracellular space] <=> D-glucuronate [periplasm]. D-glucuronate diffusion extracellular to periplasm, no gene assigned.
- D-glucuronate [periplasm] + proton [periplasm] <=> D-glucuronate [cytosol] + proton [cytosol]. glucuronate transport in via proton symport, periplasmatic, no gene assigned.
- D-glucose [extracellular space] <=> D-glucose [periplasm]. D-glucose diffusion extracellular to periplasm, no gene assigned.
- ATP [cytosol] + D-glucose [periplasm] + Water [cytosol] => ADP [cytosol] + D-glucose [cytosol] + proton [cytosol] + hydrogenphosphate [cytosol]. D-glucose transport via ABC system, periplasmatic (EC 3.6.3.17), no gene assigned.
- D-glucose [periplasm] + Phosphoenolpyruvate [cytosol] => D-Glucose 6-phosphate [cytosol] + Pyruvate [cytosol]. D-glucose transport via PEP:Pyr PTS, periplasmatic, no gene assigned.
- D-glucose [periplasm] + proton [periplasm] => D-glucose [cytosol] + proton [cytosol]. D-glucose transport in via proton symport, periplasmatic, no gene assigned.
- L-glutamine [extracellular space] <=> L-glutamine [periplasm]. L-glutamine diffusion extracellular to periplasm, no gene assigned.
- ATP [cytosol] + L-glutamine [periplasm] + Water [cytosol] => ADP [cytosol] + L-glutamine [cytosol] + proton [cytosol] + hydrogenphosphate [cytosol]. L-glutamine transport via ABC system, periplasmatic (EC 3.6.3.21), no gene assigned.
- L-glutamate [extracellular space] <=> L-glutamate [periplasm]. L-glutamate diffusion extracellular to periplasm, no gene assigned.
- ATP [cytosol] + L-glutamate [periplasm] + Water [cytosol] => ADP [cytosol] + L-glutamate [cytosol] + proton [cytosol] + hydrogenphosphate [cytosol]. L-glutamate transport via ABC system, periplasmatic (EC 3.6.3.21), no gene assigned.
- L-glutamate [periplasm] + proton [periplasm] <=> L-glutamate [cytosol] + proton [cytosol]. L-glutamate transport via proton symport, reversible, periplasmatic, no gene assigned.
- L-glutamate [periplasm] + Sodium [periplasm] => L-glutamate [cytosol] + Sodium [cytosol]. Major Facilitator (Mfs) Tcdb:2.A.18.6.3, periplasmatic, no gene assigned.
- Glycyl-L-asparagine [extracellular space] <=> Glycyl-L-asparagine [periplasm]. Glycyl-L-asparagine diffusion extracellular to periplasm, no gene assigned.
- ATP [cytosol] + Glycyl-L-asparagine [periplasm] + Water [cytosol] => ADP [cytosol] + Glycyl-L-asparagine [cytosol] + proton [cytosol] + hydrogenphosphate [cytosol]. Glycyl-L-asparagine transport via ABC system, periplasmatic, no gene assigned.
- Glycyl-L-aspartate [extracellular space] <=> Glycyl-L-aspartate [periplasm]. Glycyl-L-aspartate diffusion extracellular to periplasm, no gene assigned.
- ATP [cytosol] + Glycyl-L-aspartate [periplasm] + Water [cytosol] => ADP [cytosol] + Glycyl-L-aspartate [cytosol] + proton [cytosol] + hydrogenphosphate [cytosol]. Glycyl-L-aspartate transport via ABC system, periplasmatic, no gene assigned.
- glycine betaine [extracellular space] <=> glycine betaine [periplasm]. glycine betaine diffusion extracellular to periplasm, no gene assigned.
- ATP [cytosol] + glycine betaine [periplasm] + Water [cytosol] => ADP [cytosol] + glycine betaine [cytosol] + proton [cytosol] + hydrogenphosphate [cytosol]. Glycine betaine transport via ABC system, periplasmatic, no gene assigned.
- Glycerol 3-phosphate [extracellular space] <=> Glycerol 3-phosphate [periplasm]. Glycerol 3-phosphate diffusion extracellular to periplasm, no gene assigned.
- ATP [cytosol] + Glycerol 3-phosphate [periplasm] + Water [cytosol] => ADP [cytosol] + Glycerol 3-phosphate [cytosol] + proton [cytosol] + hydrogenphosphate [cytosol]. sn-Glycerol 3-phosphate transport via ABC system, periplasmatic (EC 3.6.3.20), no gene assigned.
- Glycerol 3-phosphate [periplasm] + proton [periplasm] => Glycerol 3-phosphate [cytosol] + proton [cytosol]. glycerol-3-phosphate transport in via proton symport irreversible, periplasmatic, no gene assigned.

Subsystem: Transport, periplasmatic